One subsystem of Path2Models BMID000000140896, a genome-scale metabolic model of Streptococcus pneumoniae serotype A19 (strain TCH8431): 17 reactions and 27 genes.
The model assigns no subsystems; reactions are grouped by the KEGG pathway of their KEGG reaction, so a group may be only a fragment of its pathway. Arrows are two-way because the pipeline did not curate directions.

1. UDP-N-acetylmuramoyl-L-alanyl-D-glutamyl-meso-2,6-diaminoheptanedioate:D-alanyl-D-alanine ligase(ADP-forming), EC 6.3.2.10, 6.3.2.15
   H(+) + UDP-N-acetylmuramoyl-L-alanyl-D-glutamyl-6-carboxy-L-lysyl-D-alanyl-D-alanine + ADP + phosphate <=> UDP-N-acetylmuramoyl-L-alanyl-D-gamma-glutamyl-meso-2,6-diaminoheptanedioate(4-) + ATP + D-alanyl-D-alanine  (intracellular)
   Genes: HMPREF0837_11912 or MetaCyc_GH2H_1952_MONOMER

2. D-alanine:D-alanine ligase (ADP-forming), EC 6.3.2.4
   H(+) + D-alanyl-D-alanine + ADP + phosphate <=> 2 D-alanine zwitterion + ATP  (intracellular)
   Genes: HMPREF0837_11913 or MetaCyc_GH2H_1953_MONOMER

3. UDP-N-acetylmuramoyl-L-alanyl-D-glutamyl-L-lysine:alanyl-D-alanine ligase (ADP-forming), EC 6.3.2.10
   H(+) + ADP + UDP-N-acetyl-alpha-D-muramoyl-L-alanyl-gamma-D-glutamyl-L-lysyl-D-alanyl-D-alanine + phosphate <=> ATP + D-alanyl-D-alanine + UDP-N-acetylmuramoyl-L-alanyl-D-gamma-glutamyl-L-lysine(3-)  (intracellular)
   Genes: HMPREF0837_11912

4. UDP-N-acetylmuramoyl-L-alanyl-D-glutamate:L-lysine gamma-ligase (ADP-forming), EC 6.3.2.7
   H(+) + ADP + UDP-N-acetylmuramoyl-L-alanyl-D-gamma-glutamyl-L-lysine(3-) + phosphate <=> ATP + L-lysinium(1+) + UDP-N-acetylmuramoyl-L-alanyl-D-glutamate(4-)  (intracellular)
   Genes: HMPREF0837_11764 or MetaCyc_GH2H_1803_MONOMER

5. UDP-N-acetylmuramoyl-L-alanyl-D-glutamate:(L)-meso-2,6-diaminoheptanedioate gamma-ligase (ADP-forming), EC 6.3.2.13
   H(+) + UDP-N-acetylmuramoyl-L-alanyl-D-gamma-glutamyl-meso-2,6-diaminoheptanedioate(4-) + ADP + phosphate <=> ATP + meso-2,6-diaminopimelic acid dizwitterion + UDP-N-acetylmuramoyl-L-alanyl-D-glutamate(4-)  (intracellular)
   Genes: HMPREF0837_11824 or MetaCyc_GH2H_1806_MONOMER or MetaCyc_GH2H_1864_MONOMER

6. UDP-N-acetylmuramoyl-L-alanine:D-glutamate ligase(ADP-forming), EC 6.3.2.9
   H(+) + ADP + phosphate + UDP-N-acetylmuramoyl-L-alanyl-D-glutamate(4-) <=> UDP-N-acetylmuramoyl-L-alaninate(3-) + ATP + D-glutamate  (intracellular)
   Genes: HMPREF0837_10978 or MetaCyc_GH2H_1010_MONOMER

7. UDP-N-acetylmuramate:L-alanine ligase (ADP-forming), EC 6.3.2.8
   H(+) + UDP-N-acetylmuramoyl-L-alaninate(3-) + ADP + phosphate <=> ATP + L-alanine zwitterion + UDP-N-acetyl-alpha-D-muramate  (intracellular)
   Genes: HMPREF0837_11755 or MetaCyc_GH2H_1794_MONOMER

8. UDP-N-acetylmuramate:NADP+ oxidoreductase, EC 1.1.1.158
   H(+) + NADH(2-) + UDP-N-acetyl-3-O-(1-carboxylatovinyl)-alpha-D-glucosamine <=> UDP-N-acetyl-alpha-D-muramate + NAD(+)  (intracellular)
   Genes: HMPREF0837_11157

9. UDP-N-acetylmuramate:NADP+ oxidoreductase, EC 1.1.1.158
   H(+) + UDP-N-acetyl-3-O-(1-carboxylatovinyl)-alpha-D-glucosamine + NADPH <=> NADP(+) + UDP-N-acetyl-alpha-D-muramate  (intracellular)
   Genes: HMPREF0837_11157 or MetaCyc_GH2H_1189_MONOMER

10. undecaprenyl-diphosphate phosphohydrolase, EC 3.6.1.27
   H2O + Undecaprenyl diphosphate <=> H(+) + ditrans,octacis-undecaprenyl phosphate + phosphate  (intracellular)
   Genes: HMPREF0837_10751 or MetaCyc_GH2H_782_MONOMER

11. UDPMurAc(oyl-L-Ala-D-gamma-Glu-L-Lys-D-Ala-D-Ala):undecaprenyl-phosphate phospho-N-acetylmuramoyl-pentapeptide-transferase, EC 2.7.8.13
   undecaprenyldiphosphonato-N-acetylmuramoyl-L-alanyl-D-gamma-glutamyl-L-lysyl-D-alanyl-D-alanine + UMP(2-) <=> UDP-N-acetyl-alpha-D-muramoyl-L-alanyl-gamma-D-glutamyl-L-lysyl-D-alanyl-D-alanine + ditrans,octacis-undecaprenyl phosphate  (intracellular)
   Genes: HMPREF0837_10639

12. UDP-N-acetylmuramoyl-L-alanyl-gamma-D-glutamyl-meso-2,6-diaminopimeloyl-D-alanyl-D-alanine:undecaprenyl-phosphate phospho-N-acetylmuramoyl-pentapeptide-transferase, EC 2.7.8.13
   UDP-N-acetylmuramoyl-L-alanyl-D-glutamyl-6-carboxy-L-lysyl-D-alanyl-D-alanine + ditrans,octacis-undecaprenyl phosphate <=> N-acetylmuramoyl-L-alanyl-D-glutamyl-meso-2,6-diaminopimelyl-D-alanyl-D-alanine-diphosphoundecaprenol + UMP(2-)  (intracellular)
   Genes: HMPREF0837_10639 or MetaCyc_GH2H_669_MONOMER

13. UDP-N-acetyl-D-glucosamine:undecaprenyl-diphospho-N-acetylmuramoyl-L-alanyl-gamma-D-glutamyl-meso-2,6-diaminopimeloyl-D-alanyl-D-alanine 4-beta-N-acetylglucosaminlytransferase, EC 2.4.1.227
   H(+) + N-acetylmuramoyl-L-alanyl-D-glutamyl-meso-2,6-diaminopimelyl-D-alanyl-D-alanine-diphosphoundecaprenyl-N-acetylglucosamine + UDP <=> N-acetylmuramoyl-L-alanyl-D-glutamyl-meso-2,6-diaminopimelyl-D-alanyl-D-alanine-diphosphoundecaprenol + UDP-N-acetyl-alpha-D-glucosamine(2-)  (intracellular)
   Genes: HMPREF0837_10979 or MetaCyc_GH2H_1011_MONOMER

14. Phosphoenolpyruvate:UDP-N-acetyl-D-glucosamine 1-carboxyvinyl-transferase, EC 2.5.1.7
   UDP-N-acetyl-alpha-D-glucosamine(2-) + phosphoenolpyruvate <=> UDP-N-acetyl-3-O-(1-carboxylatovinyl)-alpha-D-glucosamine + phosphate  (intracellular)
   Genes: HMPREF0837_11401 or HMPREF0837_12234 or MetaCyc_GH2H_1435_MONOMER or MetaCyc_GH2H_2300_MONOMER

15. UDP-N-acetyl-D-glucosamine:N-acetyl-alpha-D-muramyl(oyl-L-Ala-gamma-D-Glu-L-Lys-D-Ala-D-Ala)-diphosphoundecaprenol 4-beta-N-acetylglucosaminlytransferase, EC 2.4.1.227
   H(+) + undecaprenyldiphosphonato-N-acetyl-(N-acetylglucosaminyl)muramoyl-L-alanyl-gamma-D-glutamyl-L-lysyl-D-alanyl-D-alanine + UDP <=> undecaprenyldiphosphonato-N-acetylmuramoyl-L-alanyl-D-gamma-glutamyl-L-lysyl-D-alanyl-D-alanine + UDP-N-acetyl-alpha-D-glucosamine(2-)  (intracellular)
   Genes: HMPREF0837_10979 or MetaCyc_GH2H_1011_MONOMER

16. L-alanyl-tRNA:undecaprenyl-diphospho-N-acetylmuramoyl-(N-acetylglucosamine)-L-alanyl-gamma-D-glutamyl-L-lysyl-(L-alanyl)-D-alanyl-D-alanine alanyltransferase, EC 2.3.2.-
   Undecaprenyl-diphospho-N-acetylmuramoyl-(N-acetylglucosamine)-L-alanyl-gamma-D-glutamyl-L-lysyl-(L-alanyl-L-alanyl)-D-alanyl-D-alanine + tRNA(Ala) <=> Undecaprenyl-diphospho-N-acetylmuramoyl-(N-acetylglucosamine)-L-alanyl-gamma-D-glutamyl-L-lysyl-(L-alanyl)-D-alanyl-D-alanine + Ala-tRNA(Ala)  (intracellular)
   Genes: HMPREF0837_10905

17. L-alanyl-tRNA:undecaprenyl-diphospho-N-acetylmuramoyl-(N-acetylglucosamine)-L-alanyl-gamma-D-glutamyl-L-lysyl-D-alanyl-D-alanine N6-alanyltransferase, EC 2.3.2.10
   undecaprenyldiphosphonato-N-acetyl-(N-acetylglucosaminyl)muramoyl-L-alanyl-gamma-D-glutamyl-L-lysyl-D-alanyl-D-alanine + Ala-tRNA(Ala) <=> Undecaprenyl-diphospho-N-acetylmuramoyl-(N-acetylglucosamine)-L-alanyl-gamma-D-glutamyl-L-lysyl-(L-alanyl)-D-alanyl-D-alanine + tRNA(Ala)  (intracellular)
   Genes: HMPREF0837_10904

Genes: HMPREF0837_11912, MetaCyc_GH2H_1952_MONOMER, HMPREF0837_11824, MetaCyc_GH2H_1806_MONOMER, MetaCyc_GH2H_1864_MONOMER, HMPREF0837_11755, MetaCyc_GH2H_1794_MONOMER, HMPREF0837_10978, MetaCyc_GH2H_1010_MONOMER, HMPREF0837_11913, MetaCyc_GH2H_1953_MONOMER, HMPREF0837_11401, HMPREF0837_12234, MetaCyc_GH2H_1435_MONOMER, MetaCyc_GH2H_2300_MONOMER, HMPREF0837_11157, MetaCyc_GH2H_1189_MONOMER, HMPREF0837_10751, MetaCyc_GH2H_782_MONOMER, HMPREF0837_10979, MetaCyc_GH2H_1011_MONOMER, HMPREF0837_10639, HMPREF0837_11764, MetaCyc_GH2H_1803_MONOMER, MetaCyc_GH2H_669_MONOMER, HMPREF0837_10905, HMPREF0837_10904

Subsystem: Peptidoglycan biosynthesis